One subsystem of iHsaEC21_CLEAN_with_HMPV_VBOF (MSBIDynamics/HMPV-Host-VBOF), a genome-scale metabolic model of an organism or community that the file does not name: 4 reactions and 6 genes.
The model file names no subsystems; reactions are grouped by the subsystem or pathway that their identifiers have in BiGG, VMH, KEGG or MetaCyc, so a group may be only a fragment of its pathway.

1. RXN-13161, EC 1.13.11.18
   S-sulfanylglutathione + oxygen + H2O <=> sulfite + Reduced glutathione + 2 H+  (CCO-CYTOSOL)
   Genes: ETHE1 [HS12604]

2. THIOSULFATE-SULFURTRANSFERASE-RXN, EC 2.8.1.1
   thiosulfate + hydrogen cyanide <=> 2 H+ + sulfite + thiocyanate  (CCO-MIT-LUM)
   Genes: TSTD3 [G66_46939] or TSTD1 [G66_46901] or TST [HS05179]

3. SULFITE-OXIDASE-RXN, EC 1.8.3.1
   H2O + Sulfite + sulfite + O2 <=> 2 Sulfate + Hydrogen peroxide  (CCO-MIT-LUM)
   Genes: SUOX [HS06627]

4. HOMOCYSTEINE-DESULFHYDRASE-RXN, EC 4.4.1.2
   L-homocysteine + H2O <=> hydrogen sulfide + 2-Oxobutanoate + Ammonium  (CCO-CYTOSOL)
   Genes: CTH [HS04050]

Subsystem: Sulfur metabolism